One subsystem of Path2Models BMID000000140321, a genome-scale metabolic model of Marinithermus hydrothermalis (strain DSM 14884 / JCM 11576 / T1): 3 reactions and 5 genes.
The model assigns no subsystems; reactions are grouped by the KEGG pathway of their KEGG reaction, so a group may be only a fragment of its pathway. Arrows are two-way because the pipeline did not curate directions.

1. D-Ribulose-5-phosphate 3-epimerase, EC 5.1.3.1
   D-xylulose 5-phosphate(2-) <=> D-ribulose 5-phosphate(2-)  (intracellular)
   Genes: Marky_0919 or MetaCyc_GHEE_947_MONOMER

2. UDP-glucose:NAD+ 6-oxidoreductase, EC 1.1.1.22
   H2O + UDP-D-glucose(2-) + 2 NAD(+) <=> 3 H(+) + 2 NADH(2-) + UDP-alpha-D-glucuronate(3-)  (intracellular)
   Genes: Marky_1656 or MetaCyc_GHEE_1704_MONOMER

3. 2,5-dioxopentanoate:NADP+ 5-oxidoreductase, EC 1.2.1.-, 1.2.1.26, 1.2.1.3
   H2O + NADP(+) + 2,5-dioxopentanoate <=> 2 H(+) + 2-oxoglutarate + NADPH  (intracellular)
   Genes: Marky_1255

Subsystem: Pentose and glucuronate interconversions